FUCDEGRA-NP in an organism or community that the file does not name
Subsystem of filtered-Reactions.tbl (DriesClose/Validation-PaRMMoSaHN), a genome-scale metabolic model of an organism or community that the file does not name. It holds 4 reactions and 1 gene.

- NAD + 1,2-Ethanediol <=> H+ + NADH + Glycolaldehyde in the cytosol. 1,2-Ethanediol:NAD+ oxidoreductase (EC 1.1.1.77), encoded by EABAIN_11850. KEGG R01781; MetaNetX MNXR107167.
- NAD + 1,2-Propanediol <=> H+ + NADH + L-Lactaldehyde in the cytosol. Propane-1,2-diol:NAD+ oxidoreductase (EC 1.1.1.77), encoded by EABAIN_11850. KEGG R02257; MetaNetX MNXR107413.
- NAD + (2S)-propane-1,2-diol <=> H+ + NADH + L-Lactaldehyde in the cytosol. (S)-Propane-1,2-diol:NAD+ oxidoreductase (EC 1.1.1.77), encoded by EABAIN_11850.
- NAD + (R)-1,2-Propanediol <=> H+ + NADH + D-Lactaldehyde in the cytosol. (R)-Propane-1,2-diol:NAD+ oxidoreductase (EC 1.1.1.77), encoded by EABAIN_11850. KEGG R03080; MetaNetX MNXR95713.